One subsystem of AGORA2 Escherichia coli DEC13B, a genome-scale metabolic model of Escherichia coli DEC13B, version 2.01: 183 reactions and 3 genes.

1. 1-hydroxy S-ibuprofen beta-glucuronidase
   1-hydroxy S-ibuprofen-glucuronide + Water -> 1-hydroxy S-ibuprofen + D-glucuronate + proton  (cytosol)
   Genes: 868197.3.1466_56.peg

2. 1-OH-midazolam-glucuronide beta-glucuronidase
   1-OH-midazolam-glucuronide + Water -> 1-OH-midazolam + D-glucuronate  (cytosol)
   Genes: 868197.3.1466_56.peg

3. 2-hydroxy-atorvastatin-acyl-glucuronide beta-glucuronidase
   2-hydroxy-atorvastatin-acyl-glucuronide + Water -> 2-hydroxy-atorvastatin-acid / ortho-hydroxy-atorvastatin acid + D-glucuronate + proton  (cytosol)
   Genes: 868197.3.1466_56.peg

4. 2-hydroxy-atorvastatin-lactone-glucuronide beta-glucuronidase
   2-hydroxy-atorvastatin-lactone-glucuronide + Water -> 2-hydroxy-atorvastatin-lactone / ortho-hydroxy-atorvastatin lactone + D-glucuronate  (cytosol)
   Genes: 868197.3.1466_56.peg

5. 2-hydroxy-S-ibuprofen beta-glucuronidase
   2-hydroxy S-ibuprofen-glucuronide + Water -> 2-hydroxy-S-ibuprofen + D-glucuronate + proton  (cytosol)
   Genes: 868197.3.1466_56.peg

6. 2-Hydroxy Carbamazepine Glucuronide beta-glucuronidase
   2-Hydroxy Carbamazepine Glucuronide + Water -> 2-Hydroxycarbamazepine + D-glucuronate  (cytosol)
   Genes: 868197.3.1466_56.peg

7. 2-Hydroxymetronidazole Glucuronide beta-glucuronidase
   2-Hydroxymetronidazole Glucuronide + Water -> 2-Hydroxymetronidazole + D-glucuronate  (cytosol)
   Genes: 868197.3.1466_56.peg

8. 3-hydroxy S-ibuprofen beta-glucuronidase
   3-hydroxy S-ibuprofen-glucuronide + Water -> 3-hydroxy S-ibuprofen + D-glucuronate + proton  (cytosol)
   Genes: 868197.3.1466_56.peg

9. 3-Hydroxy Carbamazepine Glucuronide beta-glucuronidase
   3-Hydroxy Carbamazepine Glucuronide + Water -> 3-Hydroxycarbamazepine + D-glucuronate  (cytosol)
   Genes: 868197.3.1466_56.peg

10. 3-Hydroxydesloratadine Glucuronide beta-glucuronidase
   3-Hydroxydesloratadine Glucuronide + Water -> 3-Hydroxydesloratadine + D-glucuronate  (cytosol)
   Genes: 868197.3.1466_56.peg

11. 3-Hydroxy N-Desethylamiodarone Glucuronide (3-Hydroxy_MDEA_Glc) (M15) beta-glucuronidase
   3-Hydroxy N-Desethylamiodarone Glucuronide (3-Hydroxy_MDEA_Glc) (M15) + Water -> 3-Hydroxy N-Desethylamiodarone (3-Hydroxy_MDEA) (M8) + D-glucuronate  (cytosol)
   Genes: 868197.3.1466_56.peg

12. 3-Hydroxymorphinan O-Glucuronide beta-glucuronidase
   3-Hydroxymorphinan O-Glucuronide + Water -> 3-Hydroxymorphinan + D-glucuronate  (cytosol)
   Genes: 868197.3.1466_56.peg

13. 4-Dehydroxytempol 1-O-Glucuronide beta-glucuronidase
   4-Dehydroxytempol 1-O-Glucuronide + Water -> 4-Dehydroxytempol + D-glucuronate + proton  (cytosol)
   Genes: 868197.3.1466_56.peg

14. 4-OH-midazolam-glucuronide beta-glucuronidase
   4-OH-midazolam-glucuronide + Water -> 4-OH-midazolam + D-glucuronate  (cytosol)
   Genes: 868197.3.1466_56.peg

15. 4-Hydroxydiclofenac Glucuronide beta-glucuronidase
   4-Hydroxydiclofenac Glucuronide + Water -> 4-Hydroxydiclofenac + D-glucuronate + proton  (cytosol)
   Genes: 868197.3.1466_56.peg

16. 4-Hydroxybenzyl Ketoprofen Glucuronide beta-glucuronidase
   4-Hydroxybenzyl Ketoprofen Glucuronide + Water -> 4-Hydroxybenzyl Ketoprofen + D-glucuronate + proton  (cytosol)
   Genes: 868197.3.1466_56.peg

17. 4-Hydroxy Levamisole Glucuronide beta-glucuronidase
   4-Hydroxy Levamisole Glucuronide + Water -> 4-Hydroxy Levamisole (M1) + D-glucuronate  (cytosol)
   Genes: 868197.3.1466_56.peg

18. 4-Hydroxymethamphetamine Glucuronide beta-glucuronidase
   4-Hydroxymethamphetamine Glucuronide + Water -> 4-Hydroxymethamphetamine + D-glucuronate + proton  (cytosol)
   Genes: 868197.3.1466_56.peg

19. 4-Hydroxypropranolol Glucuronide beta-glucuronidase
   4-Hydroxypropranolol Glucuronide + Water -> 4-Hydroxypropanolol + D-glucuronate  (cytosol)
   Genes: 868197.3.1466_56.peg

20. 4-Hydroxy Triazolam Glucuronide beta-glucuronidase
   4-Hydroxy Triazolam Glucuronide + Water -> 4-Hydroxytriazolam + D-glucuronate  (cytosol)
   Genes: 868197.3.1466_56.peg

21. 4-Hydroxyvoriconazole Glucuronide beta-glucuronidase
   4-Hydroxyvoriconazole Glucuronide + Water -> 4-Hydroxyvoriconazole + D-glucuronate + proton  (cytosol)
   Genes: 868197.3.1466_56.peg

22. Dihydrouracil Dehydrogenase (NADP) (5,6-dihydro-fluorouracil)
   5,6-Dihydro-5-fluorouracil + Nicotinamide adenine dinucleotide phosphate <-> 5-Fluorouracil + proton + Nicotinamide adenine dinucleotide phosphate - reduced  (cytosol)
   Genes: 868197.3.2079_36.peg

23. 5-hydroxy-fluvastatin-glucuronide beta-glucuronidase
   5-hydroxy-fluvastatin-glucuronide + Water -> 5-hydroxy-fluvastatin + D-glucuronate  (cytosol)
   Genes: 868197.3.1466_56.peg

24. 5-Hydroxy-Sulfapyridine-O-Glucuronide beta-glucuronidase
   5-Hydroxy-Sulfapyridine-O-Glucuronide + Water -> 5-Hydroxy-Sulfapyridine + D-glucuronate + proton  (cytosol)
   Genes: 868197.3.1466_56.peg

25. 6-beta-OH-gliclazide-glucuronide beta-glucuronidase
   6-beta-OH-gliclazide-glucuronide + Water -> 6-beta-OH-gliclazide + D-glucuronate  (cytosol)
   Genes: 868197.3.1466_56.peg

26. 6-hydroxy-fluvastatin-glucuronide beta-glucuronidase
   6-hydroxy-fluvastatin-glucuronide + Water -> 6-hydroxy-fluvastatin + D-glucuronate  (cytosol)
   Genes: 868197.3.1466_56.peg

27. 7-beta-OH-gliclazide beta-glucuronidase
   7-beta-OH-gliclazide-glucuronide + Water -> 7-beta-OH-gliclazide + D-glucuronate  (cytosol)
   Genes: 868197.3.1466_56.peg

28. 7-hydroxy-Efavirenz Glucuronide beta-glucuronidase
   7-hydroxy-Efavirenz Glucuronide + Water -> 7-hydroxy-Efavirenz + D-glucuronate + proton  (cytosol)
   Genes: 868197.3.1466_56.peg

29. 8 14-Dihydroxyefavirenz Glucuronide beta-glucuronidase
   8,14-Dihydroxyefavirenz Glucuronide + Water -> 8,14-Dihydroxyefavirenz + D-glucuronate + proton  (cytosol)
   Genes: 868197.3.1466_56.peg

30. 8-hydroxy-Efavirenz Glucuronide beta-glucuronidase
   8-hydroxy-Efavirenz Glucuronide + Water -> 8-hydroxy-Efavirenz + D-glucuronate + proton  (cytosol)
   Genes: 868197.3.1466_56.peg

31. Acetaminophen glucuronide beta-glucuronidase
   Acetaminophen glucuronide + Water -> acetaminophen/ paracetamol + D-glucuronate  (cytosol)
   Genes: 868197.3.1466_56.peg

32. Acetaminophen Glucuronide beta-glucuronidase
   Acetaminophen Glucuronide + Water -> acetaminophen/ paracetamol + D-glucuronate  (cytosol)
   Genes: 868197.3.1466_56.peg

33. Acetyl 4-Aminobenzoylglycine Glucuronide beta-glucuronidase
   Acetyl 4-Aminobenzoylglycine Glucuronide + Water -> Acetyl 4-Aminobenzoylglycine + D-glucuronate  (cytosol)
   Genes: 868197.3.1466_56.peg

34. Glycerone Phosphate Phosphohydrolase (Fostamatinib), periplasmatic
   O2 [periplasm] + R788 (Fostamatinib) [periplasm] -> Carbon dioxide [periplasm] + proton [cytosol] + hydrogenphosphate [cytosol] + R406 [periplasm]

35. 4-Hydroxyalprazolam Glucuronide beta-glucuronidase
   4-Hydroxyalprazolam Glucuronide + Water -> 4-Hydroxyalprazolam + D-glucuronate  (cytosol)
   Genes: 868197.3.1466_56.peg

36. Alpha-Hydroxyalprazolam Glucuronide beta-glucuronidase
   Alpha-Hydroxyalprazolam Glucuronide + Water -> Alpha-Hydroxyalprazolam + D-glucuronate  (cytosol)
   Genes: 868197.3.1466_56.peg

37. Desmethylalfentanil Glucuronide (AM14 Glucuronide) beta-glucuronidase
   Desmethylalfentanil Glucuronide (AM14 Glucuronide) + Water -> Desmethylalfentanil (AM14) + D-glucuronate + proton  (cytosol)
   Genes: 868197.3.1466_56.peg

38. AM1c-glucuronide (cyclosporine) beta-glucuronidase
   AM1c-glucuronide (cyclosporine) + Water -> AM1c (cyclosporine) + D-glucuronate  (cytosol)
   Genes: 868197.3.1466_56.peg

39. N-(4-Hydroxyphenyl)Propanamide Glucuronide (AM5 Glucuronide) beta-glucuronidase
   N-(4-Hydroxyphenyl)Propanamide Glucuronide (AM5 Glucuronide) + Water -> N-(4-Hydroxyphenyl)Propanamide (AM5) + D-glucuronate + proton  (cytosol)
   Genes: 868197.3.1466_56.peg

40. Desmethylnoralfentanil Glucuronide (AM6 Glucuronide) beta-glucuronidase
   Desmethylnoralfentanil Glucuronide (AM6 Glucuronide) + Water -> Desmethylnoralfentanil (AM6) + D-glucuronate + proton  (cytosol)
   Genes: 868197.3.1466_56.peg

41. Carboxylamiodarone Glucuronide (M19) beta-glucuronidase
   Carboxylamiodarone Glucuronide (M19) + Water -> Carboxylamiodarone (M12) + D-glucuronate + proton  (cytosol)
   Genes: 868197.3.1466_56.peg

42. Amiodarone Glucuronide (M16) beta-glucuronidase
   Amiodarone Glucuronide (M16) + Water -> Amiodarone + D-glucuronate + proton  (cytosol)
   Genes: 868197.3.1466_56.peg

43. Amantadine M6 Glucuronide beta-glucuronidase
   Amantadine M6 Glucuronide + Water -> Oxidation Product Of M3 M6 + D-glucuronate  (cytosol)
   Genes: 868197.3.1466_56.peg

44. 4-Aminobenzoylglycine Glucuronide beta-glucuronidase
   4-Aminobenzoylglycine Glucuronide + Water -> 4-Aminobenzoylglycine + D-glucuronate  (cytosol)
   Genes: 868197.3.1466_56.peg

45. atorvastatin-acyl-glucuronide / G2 beta-glucuronidase
   atorvastatin-acyl-glucuronide / G2 -> atorvastatin-lactone + D-glucuronate  (cytosol)
   Genes: 868197.3.1466_56.peg

46. atorvastatin-ether-glucuronide -G1 beta-glucuronidase
   atorvastatin-ether-glucuronide -G1 + 2 Water -> atorvastatin-acid + 2 D-glucuronate  (cytosol)
   Genes: 868197.3.1466_56.peg

47. atorvastatin-lactone-ether-glucuronide / G3 beta-glucuronidase
   atorvastatin-lactone-ether-glucuronide / G3 + Water -> atorvastatin-lactone + D-glucuronate  (cytosol)
   Genes: 868197.3.1466_56.peg

48. Bis-(P-Hydroxy-Phenyl)-Pyridyl-2-Methane Glucuronide beta-glucuronidase
   Bis-(P-Hydroxy-Phenyl)-Pyridyl-2-Methane Glucuronide + Water -> (Bis-(P-Hydroxyphenyl)-Pyridyl-2-Methane + D-glucuronate + proton  (cytosol)
   Genes: 868197.3.1466_56.peg

49. BILR M10 beta-glucuronidase
   BILR M10 + Water -> BILR 355 + D-glucuronate + proton  (cytosol)
   Genes: 868197.3.1466_56.peg

50. BILR M12 beta-glucuronidase
   BILR M12 + Water -> BILR M7 + D-glucuronate + proton  (cytosol)
   Genes: 868197.3.1466_56.peg

51. BILR M15 beta-glucuronidase
   BILR M15 + Water -> BILR M14 + D-glucuronate + proton  (cytosol)
   Genes: 868197.3.1466_56.peg

52. BILR M16 beta-glucuronidase
   BILR M16 + Water -> BILR 355 + D-glucuronate + proton  (cytosol)
   Genes: 868197.3.1466_56.peg

53. Bosentan Glucuronide beta-glucuronidase
   Bosentan Glucuronide + Water -> Bosentan + D-glucuronate + proton  (cytosol)
   Genes: 868197.3.1466_56.peg

54. Benzoic Acid Glucuronide beta-glucuronidase
   Benzoic Acid Glucuronide + Water -> benzoate + D-glucuronate + proton  (cytosol)
   Genes: 868197.3.1466_56.peg

55. Chloramphenicol Microbiota nitroreduction, periplasmatic
   Chloramphenicol [periplasm] + proton [cytosol] + Nicotinamide adenine dinucleotide phosphate - reduced [cytosol] <-> Water [cytosol] + Nicotinamide adenine dinucleotide phosphate [cytosol] + Nitrosochloramphenicol [periplasm]

56. S-carboxy ibuprofen beta-glucuronidase
   S-carboxy ibuprofen glucuronide + Water -> S-carboxy ibuprofen + D-glucuronate + proton  (cytosol)
   Genes: 868197.3.1466_56.peg

57. Carbamazepine Glucuronide beta-glucuronidase
   Carbamazepine Glucuronide + Water -> Carbamazepine + D-glucuronate  (cytosol)
   Genes: 868197.3.1466_56.peg

58. Cytochrome Cbb3 oxidase (Ubiquinol), periplasmatic
   4 proton [cytosol] + 0.5 O2 [cytosol] + Ubiquinol-8 [cytosol] -> Water [cytosol] + 4 proton [periplasm] + Ubiquinone-8 [cytosol]

59. CD6168 Glucuronide beta-glucuronidase
   CD6168 Glucuronide + Water -> CD6168 + D-glucuronate + 2 proton  (cytosol)
   Genes: 868197.3.1466_56.peg

60. Chloramphenicol 3-Glucuronide beta-glucuronidase
   Chloramphenicol 3-Glucuronide + Water -> Chloramphenicol + D-glucuronate  (cytosol)
   Genes: 868197.3.1466_56.peg

61. Carboxycelecoxib Glucuronide beta-glucuronidase
   Carboxycelecoxib Glucuronide + Water -> Carboxycelecoxib + D-glucuronate + proton  (cytosol)
   Genes: 868197.3.1466_56.peg

62. Celecoxib Glucuronide beta-glucuronidase
   Celecoxib Glucuronide + Water -> Celecoxib + D-glucuronate  (cytosol)
   Genes: 868197.3.1466_56.peg

63. Clopidogrel Acyl-Beta-D-Glucuronide beta-glucuronidase
   Clopidogrel Acyl-Beta-D-Glucuronide + Water -> Clopidogrel Carboxylic Acid + D-glucuronate  (cytosol)
   Genes: 868197.3.1466_56.peg

64. cerivastatin-M1-glucuronide beta-glucuronidase
   cerivastatin-M1-glucuronide + Water -> cerivastatin-M1 + D-glucuronate  (cytosol)
   Genes: 868197.3.1466_56.peg

65. cerivastatin-M23-glucuronide beta-glucuronidase
   cerivastatin-M23-glucuronide + Water -> cerivastatin-M23 + D-glucuronate  (cytosol)
   Genes: 868197.3.1466_56.peg

66. Clonazepam Microbiota nitroreduction, periplasmatic
   Clonazepam [periplasm] + 3 proton [cytosol] + 3 Nicotinamide adenine dinucleotide phosphate - reduced [cytosol] <-> 7-Aminoclonazepam [periplasm] + 2 Water [cytosol] + 3 Nicotinamide adenine dinucleotide phosphate [cytosol]

67. Deaminated Amiodarone Glucuronide (M14) beta-glucuronidase
   Deaminated Amiodarone Glucuronide (M14) + Water -> Deaminated Amiodarone (M5) + D-glucuronate  (cytosol)
   Genes: 868197.3.1466_56.peg

68. Diclofenac Acyl Glucuronide beta-glucuronidase
   Diclofenac Acyl Glucuronide + Water -> Diclofenac + D-glucuronate + proton  (cytosol)
   Genes: 868197.3.1466_56.peg

69. Di-N-Desethylamiodarone Glucuronide Conjugate (DDEA_Glc) beta-glucuronidase
   Di-N-Desethylamiodarone Glucuronide Conjugate (DDEA_Glc) + Water -> Di-N-Desethylamiodarone (DDEA) + D-glucuronate  (cytosol)
   Genes: 868197.3.1466_56.peg

70. Desmethylastemozole Glucuronide beta-glucuronidase
   Desmethylastemozole Glucuronide + Water -> Desmethylastemizole + D-glucuronate  (cytosol)
   Genes: 868197.3.1466_56.peg

71. Digoxin 16-Glucuronide beta-glucuronidase
   Digoxin 16-Glucuronide + Water -> Digoxin + D-glucuronate + proton  (cytosol)
   Genes: 868197.3.1466_56.peg

72. Deleobuvir Glucuronide beta-glucuronidase
   Deleobuvir Glucuronide + Water -> Deleobuvir + D-glucuronate + 2 proton  (cytosol)
   Genes: 868197.3.1466_56.peg

73. Donepezil Metabolite M11 beta-glucuronidase
   Donepezil Metabolite M11 + Water -> 6-O-Desmethyldonepezil + D-glucuronate  (cytosol)
   Genes: 868197.3.1466_56.peg

74. Donepezil Metabolite M12 beta-glucuronidase
   Donepezil Metabolite M12 + Water -> 5-O-Desmethyl Donepezil + D-glucuronate  (cytosol)
   Genes: 868197.3.1466_56.peg

75. Donepezil Metabolite M13 beta-glucuronidase
   Donepezil Metabolite M13 + Water -> Donepezil Metabolite M9 + D-glucuronate  (cytosol)
   Genes: 868197.3.1466_56.peg

76. Donepezil Metabolite M14 beta-glucuronidase
   Donepezil Metabolite M14 + Water -> Donepezil Metabolite M9 + D-glucuronate  (cytosol)
   Genes: 868197.3.1466_56.peg

77. Etravarine Dihydroxylated Glucuronide beta-glucuronidase
   Etravarine Dihydroxylated Glucuronide + Water -> Etravarine Dihydroxylated (M4, M5, M6) + D-glucuronate + proton  (cytosol)
   Genes: 868197.3.1466_56.peg

78. Dihydroxyvoriconazole Glucuronide beta-glucuronidase
   Dihydroxyvoriconazole Glucuronide + Water -> Dihydroxyvoriconazole + D-glucuronate + proton  (cytosol)
   Genes: 868197.3.1466_56.peg

79. Dextrorphan O-Glucuronide beta-glucuronidase
   Dextrorphan O-Glucuronide + Water -> Dextrorphan + D-glucuronate + proton  (cytosol)
   Genes: 868197.3.1466_56.peg

80. Efavirenz Glucuronide beta-glucuronidase
   Efavirenz Glucuronide + Water -> Efavirenz + D-glucuronate + proton  (cytosol)
   Genes: 868197.3.1466_56.peg

81. Eltrombopag Glucuronide (M2) beta-glucuronidase
   Eltrombopag Glucuronide (M2) + Water -> Eltrombopag + D-glucuronate + proton  (cytosol)
   Genes: 868197.3.1466_56.peg

82. Eltrombopag M4 (Glucuronide Conjugate) beta-glucuronidase
   Eltrombopag M4 (Glucuronide Conjugate) + Water -> D-glucuronate + proton + Sb_Y (Intermediate Of M4)  (cytosol)
   Genes: 868197.3.1466_56.peg

83. Estradiol-17-glucuronide beta-glucuronidase
   17beta-estradiol 3-glucosiduronic acid + Water -> Estradiol c + D-glucuronate + proton  (cytosol)
   Genes: 868197.3.1466_56.peg

84. Estriol-16-glucuronide beta-glucuronidase
   16-Glucuronide-estriol + Water -> Estriol c + D-glucuronate + proton  (cytosol)
   Genes: 868197.3.1466_56.peg

85. Estrone-3-glucuronide beta-glucuronidase
   estrone 3-glucosiduronic acid + Water -> Estrone cytosol + D-glucuronate + proton  (cytosol)
   Genes: 868197.3.1466_56.peg

86. Ezetimibe Glucuronide beta-glucuronidase
   Ezetimibe Glucuronide + Water -> Ezetimibe + D-glucuronate  (cytosol)
   Genes: 868197.3.1466_56.peg

87. Cytosine Deaminase (5-Fluorocytosine)
   5-Fluorocytosine + Water + proton -> 5-Fluorouracil + Ammonium  (cytosol)
   Genes: 868197.3.314.peg

88. Cytosine Deaminase (5-Fluorocytosine), periplasmatic
   5-Fluorocytosine + Water + proton -> 5-Fluorouracil + Ammonium  (periplasm)

89. fluvstatin-glucuronide beta-glucuronidase
   fluvstatin-glucuronide + Water -> fluvastatin + D-glucuronate  (cytosol)
   Genes: 868197.3.1466_56.peg

90. des-isopropyl-dihydro-fluvastatin-tetranor-glucuronide beta-glucuronidase
   des-isopropyl-dihydro-fluvastatin-tetranor-glucuronide + Water -> des-isopropyl-dihydro-fluvastatin-tetranor + D-glucuronate  (cytosol)
   Genes: 868197.3.1466_56.peg

91. Galantamine Glucuronide beta-glucuronidase
   Galantamine Glucuronide + Water -> D-glucuronate + Galantamine  (cytosol)
   Genes: 868197.3.1466_56.peg

92. Gemfibrozil 1-O-Beta-Glucuronide beta-glucuronidase
   Gemfibrozil 1-O-Beta-Glucuronide + Water -> D-glucuronate + Gemfibrozil + proton  (cytosol)
   Genes: 868197.3.1466_56.peg

93. M3 Glucuronide beta-glucuronidase
   M3 Glucuronide + Water -> D-glucuronate + Gemfibrozil M3 (Benzoic Acid Metabolite) + proton  (cytosol)
   Genes: 868197.3.1466_56.peg

94. M2 Glucuronide beta-glucuronidase
   M2 Glucuronide + Water -> D-glucuronate + Gemfibrozil M2 (Benzyl Alcohol Metabolite) + proton  (cytosol)
   Genes: 868197.3.1466_56.peg

95. M1 Glucuronide beta-glucuronidase
   M1 Glucuronide + Water -> D-glucuronate + Gemfibrozil M1 (4-Ring Hydroxylated Metabolite) + proton  (cytosol)
   Genes: 868197.3.1466_56.peg

96. glucuronide-thiomethyl-acetaminophen conjugate beta-glucuronidase
   glucuronide-thiomethyl-acetaminophen conjugate + Water -> D-glucuronate + thiomethyl-conjugate-acetaminophen  (cytosol)
   Genes: 868197.3.1466_56.peg

97. H+/K+ Gastric/Non-Gastric P-ATPase And ABC ATPase, periplasmatic, EC 3.6.3.10, 3.6.3.12
   ATP [cytosol] + Water [cytosol] + potassium [periplasm] -> ADP [cytosol] + proton [periplasm] + potassium [cytosol] + hydrogenphosphate [cytosol]

98. Hesperetin 3 7-Diglucuronide beta-glucuronidase
   Water + Hesperetin 3,7-Diglucuronide -> D-glucuronate + Hesperetin 7-O-Glucuronide (Aglycone Of Hesperidin)  (cytosol)
   Genes: 868197.3.1466_56.peg

99. Hesperetin 7-O-Glucuronide (Aglycone Of Hesperidin) beta-glucuronidase
   Water + Hesperetin 7-O-Glucuronide (Aglycone Of Hesperidin) -> D-glucuronate + Hesperetin  (cytosol)
   Genes: 868197.3.1466_56.peg

100. Hesperetin 3 7-Diglucuronide beta-glucuronidase
   Water + Hesperetin 3,7-Diglucuronide -> D-glucuronate + Hesperetin 3-O-Glucuronide (Aglycone Of Hesperidin)  (cytosol)
   Genes: 868197.3.1466_56.peg

101. Hesperetin 3-O-Glucuronide (Aglycone Of Hesperidin) beta-glucuronidase
   Water + Hesperetin 3-O-Glucuronide (Aglycone Of Hesperidin) -> D-glucuronate + Hesperetin  (cytosol)
   Genes: 868197.3.1466_56.peg

102. Hesperetin 3-O-Glucuronide 7-Sulfate beta-glucuronidase
   Water + Hesperetin 3-O-Glucuronide 7-Sulfate -> D-glucuronate + proton + Hesperetin 7-O-Sulfate  (cytosol)
   Genes: 868197.3.1466_56.peg

103. Hesperetin 7-O-Glucuronide 3-Sulfate beta-glucuronidase
   Water + Hesperetin 7-O-Glucuronide 3-Sulfate -> D-glucuronate + proton + Hesperetin 3-O-Sulfate  (cytosol)
   Genes: 868197.3.1466_56.peg

104. ibuprofen acyl glucuronide beta-glucuronidase
   Water + ibuprofen acyl glucuronide -> D-glucuronate + proton + ibuprofen-S  (cytosol)
   Genes: 868197.3.1466_56.peg

105. Indomethacin Glucuronide beta-glucuronidase
   Water + Indomethacin Glucuronide -> D-glucuronate + proton + Indomethacin  (cytosol)
   Genes: 868197.3.1466_56.peg

106. Indanyl Glucuronide M1 beta-glucuronidase
   Water + Indanyl Glucuronide M1 -> D-glucuronate + proton + Indinavir  (cytosol)
   Genes: 868197.3.1466_56.peg

107. Isosorbide 5-Mononitrate 2-Beta-D-Glucuronide beta-glucuronidase
   Water + Isosorbide 5-Mononitrate 2-Beta-D-Glucuronide -> D-glucuronate + Isosorbide 5-Mononitrate  (cytosol)
   Genes: 868197.3.1466_56.peg

108. Ketoprofen Glucuronide beta-glucuronidase
   Water + Ketoprofen Glucuronide -> D-glucuronate + proton + Ketoprofen (2-(3-Benzoylphenyl)Propionic Acid)  (cytosol)
   Genes: 868197.3.1466_56.peg

109. Losartan-N1-glucuronide beta-glucuronidase
   Water + Losartan-N1-glucuronide -> D-glucuronate + proton + Losartan  (cytosol)
   Genes: 868197.3.1466_56.peg

110. Losartan-M4 (glucuronide derivative) beta-glucuronidase
   Water + Losartan-M4 (glucuronide derivative) -> D-glucuronate + proton + Losartan-E3174/ losartan-M6  (cytosol)
   Genes: 868197.3.1466_56.peg

111. Losartan-N2-glucuronide / Losartan-M7 beta-glucuronidase
   Water + Losartan-N2-glucuronide / Losartan-M7 -> D-glucuronate + proton + Losartan  (cytosol)
   Genes: 868197.3.1466_56.peg

112. Midazolam-glucuronide beta-glucuronidase
   Water + Midazolam-Glucuronide -> D-glucuronate + proton + Midazolam  (cytosol)
   Genes: 868197.3.1466_56.peg

113. Midazolam Glucuronide beta-glucuronidase
   Water + Midazolam Glucuronide -> D-glucuronate + Midazolam  (cytosol)
   Genes: 868197.3.1466_56.peg

114. Misonidazole Glucuronide beta-glucuronidase
   Water + Misonidazole Glucuronide -> D-glucuronate + Misonidazole  (cytosol)
   Genes: 868197.3.1466_56.peg

115. Morphine 3-Glucuronide beta-glucuronidase
   Water + Morphine 3-Glucuronide -> D-glucuronate + proton + Morphine  (cytosol)
   Genes: 868197.3.1466_56.peg

116. Morphine 6-Glucuronide beta-glucuronidase
   Water + Morphine 6-Glucuronide -> D-glucuronate + proton + Morphine  (cytosol)
   Genes: 868197.3.1466_56.peg

117. Metronidazole Beta-D-Glucuronide beta-glucuronidase
   Water + Metronidazole Beta-D-Glucuronide -> D-glucuronate + Metronidazole  (cytosol)
   Genes: 868197.3.1466_56.peg

118. Nisoldipine (M5) Glucuronide beta-glucuronidase
   Water + Nisoldipine (M5) Glucuronide -> D-glucuronate + proton + Nisoldipine (M5)  (cytosol)
   Genes: 868197.3.1466_56.peg

119. Norverapamil Glucuronide beta-glucuronidase
   Water + proton + Norverapamil Glucuronide -> D-glucuronate + Norverapamil  (cytosol)
   Genes: 868197.3.1466_56.peg

120. beta-glucuronidase reaction product export Norverapamil, periplasmatic
   Norverapamil [cytosol] -> Norverapamil [periplasm]

121. Nitrazepam Microbiota nitroreduction, periplasmatic
   3 proton [periplasm] + 3 Nicotinamide adenine dinucleotide phosphate - reduced [cytosol] + Nitrazepam, Benzalin, Neozepam [periplasm] <-> 7-Amino Nitrozepam [periplasm] + 2 Water [periplasm] + 3 Nicotinamide adenine dinucleotide phosphate [cytosol]

122. N-Hydroxylated Phenacetin Glucuronide beta-glucuronidase
   N-Hydroxylated Phenacetin Glucuronide + Water -> N-Hydroxylated Phenacetin + D-glucuronate  (cytosol)
   Genes: 868197.3.1466_56.peg

123. O-Desmethylepigalantamine Glucuronide beta-glucuronidase
   Water + O-Desmethylepigalantamine Glucuronide -> D-glucuronate + O-Desmethylepigalantamine  (cytosol)
   Genes: 868197.3.1466_56.peg

124. O-Desmethylgalantamine Glucuronide beta-glucuronidase
   Water + O-Desmethylgalantamine Glucuronide -> D-glucuronate + O-Desmethylgalantamine  (cytosol)
   Genes: 868197.3.1466_56.peg

125. Etravarine Monohydroxylated Glucuronide (M7) beta-glucuronidase
   Water + Etravarine Monohydroxylated Glucuronide (M7) -> D-glucuronate + proton + Etravarine Monohydroxylated (M1, M2, M3)  (cytosol)
   Genes: 868197.3.1466_56.peg

126. Phenobarbital O-Glucuronide beta-glucuronidase
   Water + Phenobarbital O-Glucuronide -> D-glucuronate + P-Hydroxyphenobarbital  (cytosol)
   Genes: 868197.3.1466_56.peg

127. 3-(3-Hydroxyphenyl)Propionate Glucuronide beta-glucuronidase
   Water + 3-(3-Hydroxyphenyl)Propionate Glucuronide -> D-glucuronate + p-hydroxyphenylpropionic acid  (cytosol)
   Genes: 868197.3.1466_56.peg

128. Phenacetin Glucuronide beta-glucuronidase
   Water + Phenacetin Glucuronide -> N-Hydroxylated Phenacetin + D-glucuronate  (cytosol)
   Genes: 868197.3.1466_56.peg

129. Probenecid Acyl Beta-D-Glucuronide beta-glucuronidase
   Water + Probenecid Acyl Beta-D-Glucuronide -> D-glucuronate + proton + Probenecid  (cytosol)
   Genes: 868197.3.1466_56.peg

130. Prontosil Glucuronide beta-glucuronidase
   Water + Prontosil Glucuronide -> D-glucuronate + Prontosil  (cytosol)
   Genes: 868197.3.1466_56.peg

131. Propranolol Glucuronide beta-glucuronidase
   Water + Propranolol Glucuronide -> D-glucuronate + Propranolol  (cytosol)
   Genes: 868197.3.1466_56.peg

132. Paroxetine Mii Glucuronide beta-glucuronidase
   Water + Paroxetine Mii Glucuronide -> D-glucuronate + proton + Paroxetine Mii  (cytosol)
   Genes: 868197.3.1466_56.peg

133. Paroxetine Mi Glucuronide beta-glucuronidase
   Water + Paroxetine Mi Glucuronide -> D-glucuronate + proton + Paroxetine Mi  (cytosol)
   Genes: 868197.3.1466_56.peg

134. pitavastatin-glucuronide beta-glucuronidase
   2 Water + pitavastatin-glucuronide -> 2 D-glucuronate + 2 proton + pitavastatin  (cytosol)
   Genes: 868197.3.1466_56.peg

135. pravastatin glucuronide beta-glucuronidase
   Water + pravastatin glucuronide -> D-glucuronate + pravastatin  (cytosol)
   Genes: 868197.3.1466_56.peg

136. Lactam N-Glucuronide Of R406 beta-glucuronidase
   Water + Lactam N-Glucuronide Of R406 -> D-glucuronate + proton + R406  (cytosol)
   Genes: 868197.3.1466_56.peg

137. Glucuronide R529 beta-glucuronidase
   Water + Glucuronide R529 -> D-glucuronate + proton + R529  (cytosol)
   Genes: 868197.3.1466_56.peg

138. Regorafenib-glucuronide beta-glucuronidase
   Water + regorafenib-N-ß-glucuronide -> D-glucuronate + proton + Regorafenib  (cytosol)
   Genes: 868197.3.1466_56.peg

139. Repaglinide Acyl-Beta-D-Glucuronide beta-glucuronidase
   Water + Repaglinide Acyl-Beta-D-Glucuronide -> D-glucuronate + proton + Repaglinide  (cytosol)
   Genes: 868197.3.1466_56.peg

140. SKF 104557 Carbamyl Glucuronide beta-glucuronidase
   Water + SKF 104557 Carbamyl Glucuronide -> Carbon dioxide + D-glucuronate + proton + SKF 104557 (N-Despropyl Ropinirole)  (cytosol)
   Genes: 868197.3.1466_56.peg

141. SKF 96990 Glucuronide beta-glucuronidase
   Water + SKF 96990 Glucuronide -> D-glucuronate + SKF 96990  (cytosol)
   Genes: 868197.3.1466_56.peg

142. SKF 89124 Glucuronide beta-glucuronidase
   Water + SKF 89124 Glucuronide -> D-glucuronate + Hydroxy Ropinirole  (cytosol)
   Genes: 868197.3.1466_56.peg

143. rosuvastatin-glucuronide beta-glucuronidase
   2 Water + rosuvastatin-glucuronide -> 2 D-glucuronate + 2 proton + rosuvastatin  (cytosol)
   Genes: 868197.3.1466_56.peg

144. R-6-Hydroxywarfarin Glucuronate beta-glucuronidase
   R-6-Hydroxywarfarin Glucuronate + Water -> R-6-Hydroxywarfarin + D-glucuronate + 2 proton  (cytosol)
   Genes: 868197.3.1466_56.peg

145. R-7-Hydroxy Warfarin Glucuronate beta-glucuronidase
   R-7-Hydroxy Warfarin Glucuronate + Water -> R-7-Hydroxywarfarin + D-glucuronate + 2 proton  (cytosol)
   Genes: 868197.3.1466_56.peg

146. R-8-Hydroxywarfarin Glucuronate beta-glucuronidase
   R-8-Hydroxywarfarin Glucuronate + Water -> R-8-Hydroxywarfarin + D-glucuronate + 2 proton  (cytosol)
   Genes: 868197.3.1466_56.peg

147. SCH 488128 beta-glucuronidase
   Water + SCH 488128 -> Ezetimibe + D-glucuronate  (cytosol)
   Genes: 868197.3.1466_56.peg

148. SCH 57871 Glucuronide beta-glucuronidase
   Water + SCH 57871 Glucuronide -> D-glucuronate + SCH 57871  (cytosol)
   Genes: 868197.3.1466_56.peg

149. Selenate reductase (2-demethylmenaquinone), periplasmatic
   2-Demethylmenaquinol 8 [cytosol] + selenate [periplasm] -> 2-Demethylmenaquinone 8 [cytosol] + Water [periplasm] + selenite [periplasm]

150. Selenate reductase (Menaquinol), periplasmatic
   Menaquinol 8 [cytosol] + selenate [periplasm] -> Water [periplasm] + Menaquinone 8 [cytosol] + selenite [periplasm]

151. Nw 1689 Acyl Glucuronide beta-glucuronidase
   Water + Nw 1689 Acyl Glucuronide -> D-glucuronate + proton + Nw 1689 (N-Dealkylated Safinamide)  (cytosol)
   Genes: 868197.3.1466_56.peg

152. Sulfathiazole Glucuronide beta-glucuronidase
   Water + Sulfathiazole Glucuronide -> D-glucuronate + Sulfathiazole  (cytosol)
   Genes: 868197.3.1466_56.peg

153. simvastatin-acyl-glucuronide beta-glucuronidase
   Water + simvastatin-acyl-glucuronide -> D-glucuronate + proton + simvastatin dihydroxy acid form  (cytosol)
   Genes: 868197.3.1466_56.peg

154. 2-Sulfamoylacetylphenol Glucuronide beta-glucuronidase
   Water + 2-Sulfamoylacetylphenol Glucuronide -> D-glucuronate + proton + 2-Sulfamoylacetylphenol  (cytosol)
   Genes: 868197.3.1466_56.peg

155. SN38 glucuronide beta-glucuronidase
   Water + SN38 glucuronide -> D-glucuronate + proton + SN-38  (cytosol)
   Genes: 868197.3.1466_56.peg

156. Sulfinpyrazone Glucuronide beta-glucuronidase
   Water + Sulfinpyrazone Glucuronide -> D-glucuronate + Sulfinpyrazone  (cytosol)
   Genes: 868197.3.1466_56.peg

157. Sulfinpyrazone Sulfone Glucuronide beta-glucuronidase
   Water + Sulfinpyrazone Sulfone Glucuronide -> D-glucuronate + Sulfinpyrazone Sulfone  (cytosol)
   Genes: 868197.3.1466_56.peg

158. Sitagliptin M3 (Ether Glucuronide Conjugate Of A Hydroxylated Derivative) beta-glucuronidase
   Water + Sitagliptin M3 (Ether Glucuronide Conjugate Of A Hydroxylated Derivative) -> D-glucuronate + Sitagliptin  (cytosol)
   Genes: 868197.3.1466_56.peg

159. Sitagliptin M4 (N-Carbomyl Glucuronide Conjugate) beta-glucuronidase
   Water + proton + Sitagliptin M4 (N-Carbomyl Glucuronide Conjugate) -> Carbon dioxide + D-glucuronate + Sitagliptin  (cytosol)
   Genes: 868197.3.1466_56.peg

160. S-4-Hydroxywarfarin Glucuronate beta-glucuronidase
   S-4-Hydroxywarfarin Glucuronate + Water -> S-4-Hydroxywarfarin + D-glucuronate + 2 proton  (cytosol)
   Genes: 868197.3.1466_56.peg

161. S-6-Hydroxywarfarin Glucuronate beta-glucuronidase
   S-6-Hydroxywarfarin Glucuronate + Water -> S-6-Hydroxywarfarin + D-glucuronate + 2 proton  (cytosol)
   Genes: 868197.3.1466_56.peg

162. N-(2-Methyl-3-Chlorophenyl)-Anthranilic Acid beta-glucuronidase
   Water + N-(2-Methyl-3-Chlorophenyl)-Anthranilic Acid -> D-glucuronate + proton + Tolfenamic Acid  (cytosol)
   Genes: 868197.3.1466_56.peg

163. Troglitazone Glucuronide beta-glucuronidase
   Water + Troglitazone Glucuronide -> D-glucuronate + Troglitazone  (cytosol)
   Genes: 868197.3.1466_56.peg

164. NAD(P) transhydrogenase, periplasmatic, EC 1.6.1.1
   2 proton [periplasm] + Nicotinamide adenine dinucleotide - reduced [cytosol] + Nicotinamide adenine dinucleotide phosphate [cytosol] -> 2 proton [cytosol] + Nicotinamide adenine dinucleotide [cytosol] + Nicotinamide adenine dinucleotide phosphate - reduced [cytosol]

165. N-(2-Hydroxymethyl-3-Chlorophenyl)-Anthranilic Acid beta-glucuronidase
   Water + N-(2-Hydroxymethyl-3-Chlorophenyl)-Anthranilic Acid -> D-glucuronate + proton + Tolfenamic Acid 2  (cytosol)
   Genes: 868197.3.1466_56.peg

166. N-(2-Hydroxymethyl-3-Chloro-4-Hydroxyphenyl)-Anthranilic Acid beta-glucuronidase
   Water + N-(2-Hydroxymethyl-3-Chloro-4-Hydroxyphenyl)-Anthranilic Acid -> D-glucuronate + proton + Tolfenamic Acid 2A  (cytosol)
   Genes: 868197.3.1466_56.peg

167. N-(2-Formyl-3-Chlorophenyl) Anthranilic Acid beta-glucuronidase
   Water + N-(2-Formyl-3-Chlorophenyl) Anthranilic Acid -> D-glucuronate + proton + Tolfenamic Acid 3  (cytosol)
   Genes: 868197.3.1466_56.peg

168. Tolfenamic Acid M4A beta-glucuronidase
   Water + Tolfenamic Acid M4A -> D-glucuronate + proton + Tolfenamic Acid 1A  (cytosol)
   Genes: 868197.3.1466_56.peg

169. N-(2-Methyl-3- Chloro-4-Hydroxyphenyl)-Anthranilic Acid beta-glucuronidase
   Water + N-(2-Methyl-3- Chloro-4-Hydroxyphenyl)-Anthranilic Acid -> D-glucuronate + proton + Tolfenamic Acid 1A  (cytosol)
   Genes: 868197.3.1466_56.peg

170. Tolfenamic Acid M5A beta-glucuronidase
   Water + Tolfenamic Acid M5A -> D-glucuronate + Tolfenamic Acid 1B  (cytosol)
   Genes: 868197.3.1466_56.peg

171. Tolfenamic Acid M5B beta-glucuronidase
   Water + Tolfenamic Acid M5B -> D-glucuronate + N-(2-Methyl-3-Chloro-5-Hydroxyphenyl)-Anthranilic Acid  (cytosol)
   Genes: 868197.3.1466_56.peg

172. N-(2-Methyl-3-Chloro-5-Hydroxyphenyl)-Anthranilic Acid beta-glucuronidase
   Water + N-(2-Methyl-3-Chloro-5-Hydroxyphenyl)-Anthranilic Acid -> D-glucuronate + proton + Tolfenamic Acid 1B  (cytosol)
   Genes: 868197.3.1466_56.peg

173. N-(2-Carboxy-3-Chlorophenyl)-Anthranilic Acid beta-glucuronidase
   Water + N-(2-Carboxy-3-Chlorophenyl)-Anthranilic Acid -> D-glucuronate + proton + Tolfenamic Acid 4  (cytosol)
   Genes: 868197.3.1466_56.peg

174. N-(2-Methyl-3-Chloro-4-Metoxyphenyl)-Anthranilic Acid beta-glucuronidase
   Water + N-(2-Methyl-3-Chloro-4-Metoxyphenyl)-Anthranilic Acid -> D-glucuronate + proton + Tolfenamic Acid 1X  (cytosol)
   Genes: 868197.3.1466_56.peg

175. Telmisartan Glucuronide beta-glucuronidase
   Water + Telmisartan Glucuronide -> D-glucuronate + proton + Telmisartan  (cytosol)
   Genes: 868197.3.1466_56.peg

176. Tolcapone N-Acetyl Amino Glucuronide beta-glucuronidase
   Water + Tolcapone N-Acetyl Amino Glucuronide -> D-glucuronate + Tolcapone N-Acetyl Amino Metabolite  (cytosol)
   Genes: 868197.3.1466_56.peg

177. Tolcapone Amine Glucuronide beta-glucuronidase
   Water + Tolcapone Amine Glucuronide -> D-glucuronate + Tolcapone Amine Derivative  (cytosol)
   Genes: 868197.3.1466_56.peg

178. Tolcapone 3-Beta-D-Glucuronide beta-glucuronidase
   Water + Tolcapone 3-Beta-D-Glucuronide -> D-glucuronate + Tolcapone  (cytosol)
   Genes: 868197.3.1466_56.peg

179. Tempol 1-O-Glucuronide And 4-O-Glucoside beta-glucuronidase
   Water + Tempol 1-O-Glucuronide And 4-O-Glucoside -> D-glucuronate + proton + Tempol 4-O-Glucoside  (cytosol)
   Genes: 868197.3.1466_56.peg

180. Tempol 4-O-Glucuronide beta-glucuronidase
   Water + Tempol 4-O-Glucuronide -> D-glucuronate + proton + Tempol Hydroxylamine  (cytosol)
   Genes: 868197.3.1466_56.peg

181. thiomethyl-sulphoxide-acetaminophen-glucuronide beta-glucuronidase
   Water + thiomethyl-sulphoxide-acetaminophen-glucuronide -> D-glucuronate + thiomethyl-sulphoxide-conjugate-acetaminophen  (cytosol)
   Genes: 868197.3.1466_56.peg

182. Eltrombopag M3 (Glucuronide Conjugate) beta-glucuronidase
   2 S-Adenosyl-L-homocysteine + Eltrombopag M3 (Glucuronide Conjugate) + 4 proton + 2 Nicotinamide adenine dinucleotide - reduced -> 2 S-Adenosyl-L-methionine + D-glucuronate + 2 Nicotinamide adenine dinucleotide + Sb-611855 (Intermediate Of M3)  (cytosol)
   Genes: 868197.3.1466_56.peg

183. glucuronide-conjugate of 3-methoxy-acetaminophen beta-glucuronidase
   S-Adenosyl-L-methionine + glucuronide-conjugate of 3-methoxy-acetaminophen + Water -> 3-methoxy-acetaminophen + S-Adenosyl-L-homocysteine + D-glucuronate + proton  (cytosol)
   Genes: 868197.3.1466_56.peg

Subsystem: Drug metabolism